Pathway: Biosynthesis of nucleotide sugars - Shewanella psychropiezotolerans
KEGG pathway spsh01250
Organism: Shewanella psychropiezotolerans (Prokaryotes > Bacteria > other Gammaproteobacteria > Shewanella)
Genes are placed on KEGG's reference pathway by orthology. The organism may not use every step.
Only part of this genome's gene assignments is listed here.
Class: Pathway map

CMP-KDO biosynthesis, ribulose-5P => CMP-KDO (module M00063, complete in this genome):
1. D-Ribulose 5-phosphate => D-Arabinose 5-phosphate. D-Arabinose 5-phosphate <=> D-Ribulose 5-phosphate (R01530, EC 5.3.1.13). Catalysed by arabinose-5-phosphate isomerase: FM037_02750.
2. D-Arabinose 5-phosphate => 3-Deoxy-D-manno-octulosonate 8-phosphate. 3-Deoxy-D-manno-octulosonate 8-phosphate + Orthophosphate <=> Phosphoenolpyruvate + D-Arabinose 5-phosphate + H2O (R03254, EC 2.5.1.55). Catalysed by 2-dehydro-3-deoxyphosphooctonate aldolase (KDO 8-P synthase): kdsA (FM037_06440).
3. 3-Deoxy-D-manno-octulosonate 8-phosphate => 3-Deoxy-D-manno-octulosonate. 3-Deoxy-D-manno-octulosonate 8-phosphate + H2O <=> 3-Deoxy-D-manno-octulosonate + Orthophosphate (R03350, EC 3.1.3.45). Catalysed by 3-deoxy-D-manno-octulosonate 8-phosphate phosphatase (KDO 8-P phosphatase): kdsC (FM037_02745).
4. 3-Deoxy-D-manno-octulosonate => CMP-3-deoxy-D-manno-octulosonate. CTP + 3-Deoxy-D-manno-octulosonate <=> Diphosphate + CMP-3-deoxy-D-manno-octulosonate (R03351, EC 2.7.7.38). Catalysed by 3-deoxy-manno-octulosonate cytidylyltransferase (CMP-KDO synthetase): kdsB (FM037_12445).

UDP-GlcNAc biosynthesis, prokaryotes, Fru-6P => UDP-GlcNAc (module M00909, complete in this genome):
1. D-Fructose 6-phosphate => D-Glucosamine 6-phosphate. L-Glutamine + D-Fructose 6-phosphate <=> L-Glutamate + D-Glucosamine 6-phosphate (R00768, EC 2.6.1.16). Catalysed by glutamine---fructose-6-phosphate transaminase (isomerizing): glmS (FM037_28095).
2. D-Glucosamine 6-phosphate => alpha-D-Glucosamine 1-phosphate. alpha-D-Glucosamine 1-phosphate <=> D-Glucosamine 6-phosphate (R02060, EC 5.4.2.10). Catalysed by phosphoglucosamine mutase: glmM (FM037_06800).
3. alpha-D-Glucosamine 1-phosphate => N-Acetyl-alpha-D-glucosamine 1-phosphate. Acetyl-CoA + alpha-D-Glucosamine 1-phosphate <=> CoA + N-Acetyl-alpha-D-glucosamine 1-phosphate (R05332, EC 2.3.1.157). Catalysed by bifunctional UDP-N-acetylglucosamine pyrophosphorylase / glucosamine-1-phosphate N-acetyltransferase: glmU (FM037_28110).
4. N-Acetyl-alpha-D-glucosamine 1-phosphate => UDP-N-acetyl-alpha-D-glucosamine. UTP + N-Acetyl-alpha-D-glucosamine 1-phosphate <=> Diphosphate + UDP-N-acetyl-alpha-D-glucosamine (R00416, EC 2.7.7.23). Catalysed by bifunctional UDP-N-acetylglucosamine pyrophosphorylase / glucosamine-1-phosphate N-acetyltransferase: glmU.

UDP-Gal biosynthesis, Gal => UDP-Gal (module M00554, complete in this genome):
1. alpha-D-Galactose => alpha-D-Galactose 1-phosphate. ATP + alpha-D-Galactose <=> ADP + alpha-D-Galactose 1-phosphate (R01092, EC 2.7.1.6). Catalysed by galactokinase: galK (FM037_24105).
2. alpha-D-Galactose 1-phosphate => UDP-alpha-D-galactose. UDP-glucose + alpha-D-Galactose 1-phosphate <=> D-Glucose 1-phosphate + UDP-alpha-D-galactose (R00955, EC 2.7.7.12). Catalysed by UDPglucose--hexose-1-phosphate uridylyltransferase: FM037_12770.

dTDP-L-Rha biosynthesis, Glc-1P => dTDP-L-Rha (module M00793, partly present):
1. D-Glucose 1-phosphate => dTDP-glucose. dTTP + D-Glucose 1-phosphate <=> Diphosphate + dTDP-glucose (R02328, EC 2.7.7.24). Catalysed by glucose-1-phosphate thymidylyltransferase: rfbA (FM037_09540), rfbA (FM037_10095).
2. dTDP-glucose => dTDP-4-oxo-6-deoxy-D-glucose. dTDP-glucose <=> dTDP-4-oxo-6-deoxy-D-glucose + H2O (R06513, EC 4.2.1.46). Catalysed by dTDP-glucose 4,6-dehydratase: rfbB (FM037_00560), rfbB (FM037_09535).
3. dTDP-4-oxo-6-deoxy-D-glucose => dTDP-4-dehydro-beta-L-rhamnose. Reaction R06514.
4. dTDP-4-dehydro-beta-L-rhamnose => dTDP-L-rhamnose. dTDP-L-rhamnose + NADP+ <=> dTDP-4-dehydro-beta-L-rhamnose + NADPH + H+ (R02777, EC 1.1.1.133). Catalysed by dTDP-4-dehydrorhamnose reductase: rfbD (FM037_00555).

GDP-L-Col biosynthesis, GDP-Man => GDP-L-Col (module M01017, partly present):
1. GDP-mannose => GDP-4-dehydro-6-deoxy-D-mannose. Reaction R00888.
2. GDP-4-dehydro-6-deoxy-D-mannose => GDP-4-dehydro-3,6-dideoxy-alpha-D-mannose. GDP-4-dehydro-6-deoxy-D-mannose + L-Glutamate <=> GDP-4-dehydro-3,6-dideoxy-alpha-D-mannose + 2-Oxoglutarate + Ammonia (R11409, EC 4.2.1.168). Catalysed by GDP-4-dehydro-6-deoxy-alpha-D-mannose 3-dehydratase: FM037_09965.
3. GDP-4-dehydro-3,6-dideoxy-alpha-D-mannose => GDP-beta-L-colitose. GDP-beta-L-colitose + NAD+ <=> GDP-4-dehydro-3,6-dideoxy-alpha-D-mannose + NADH + H+ (R10420, EC 1.1.1.356). Catalysed by GDP-L-colitose synthase: FM037_09960. Alternatively: GDP-beta-L-colitose + NADP+ <=> GDP-4-dehydro-3,6-dideoxy-alpha-D-mannose + NADPH + H+ (R10421, EC 1.1.1.356). Catalysed by GDP-L-colitose synthase: FM037_09960.

UDP-MurNAc biosynthesis, anhMurNAc => UDP-MurNAc (module M00996, partly present):
1. 1,6-Anhydro-N-acetyl-beta-muramate => N-Acetylmuramic acid 6-phosphate. ATP + 1,6-Anhydro-N-acetyl-beta-muramate + H2O <=> ADP + N-Acetylmuramic acid 6-phosphate (R12755, EC 2.7.1.170). Catalysed by anhydro-N-acetylmuramic acid kinase: FM037_22065.
2. N-Acetylmuramic acid 6-phosphate => N-Acetylmuramate. N-Acetylmuramic acid 6-phosphate + H2O <=> N-Acetylmuramate + Orthophosphate (R11785, EC 3.1.3.105). Catalysed by N-acetyl-D-muramate 6-phosphate phosphatase: FM037_13705.
3. N-Acetylmuramate => N-Acetylmuramic acid alpha-1-phosphate. Reaction R11024.
4. N-Acetylmuramic acid alpha-1-phosphate => UDP-N-acetylmuramate. N-Acetylmuramic acid alpha-1-phosphate + UTP <=> UDP-N-acetylmuramate + Diphosphate (R11025, EC 2.7.7.99). Catalysed by N-acetyl-alpha-D-muramate 1-phosphate uridylyltransferase: FM037_22945.

UDP-Glc biosynthesis, Glc => UDP-Glc (module M00549, partly present):
1. alpha-D-Glucose => alpha-D-Glucose 6-phosphate. Reaction R01786 or R02189.
2. alpha-D-Glucose 6-phosphate => D-Glucose 1-phosphate. D-Glucose 1-phosphate <=> alpha-D-Glucose 6-phosphate (R00959, EC 5.4.2.2). Catalysed by phosphoglucomutase: FM037_13110.
3. D-Glucose 1-phosphate => UDP-glucose. UTP + D-Glucose 1-phosphate <=> Diphosphate + UDP-glucose (R00289, EC 2.7.7.9). Catalysed by UTP--glucose-1-phosphate uridylyltransferase: galU (FM037_10060).

GDP-DDmanHep biosynthesis, sedoheptulose-7P => GDP-DDmanHep (module M01028, partly present):
1. Sedoheptulose 7-phosphate <=> D-glycero-alpha-D-manno-Heptose 7-phosphate (R09769, EC 5.3.1.28). Catalysed by D-sedoheptulose 7-phosphate isomerase: FM037_01640.
2. D-glycero-alpha-D-manno-Heptose 7-phosphate => D-glycero-alpha-D-manno-Heptose 1,7-bisphosphate. Reaction R09770.
3. D-glycero-alpha-D-manno-Heptose 1,7-bisphosphate => D-glycero-alpha-D-manno-Heptose 1-phosphate. D-glycero-alpha-D-manno-Heptose 1,7-bisphosphate + H2O <=> D-glycero-alpha-D-manno-Heptose 1-phosphate + Orthophosphate (R09771, EC 3.1.3.83). Catalysed by D-glycero-D-manno-heptose 1,7-bisphosphate phosphatase: gmhB (FM037_11310).
4. D-glycero-alpha-D-manno-Heptose 1-phosphate => GDP-D-glycero-alpha-D-manno-heptose. Reaction R09772.

GDP-Man biosynthesis, Man => GDP-Man (module M01015, partly present):
1. D-Mannose => D-Mannose 6-phosphate. Reaction R01326.
2. D-Mannose 6-phosphate <=> D-Mannose 1-phosphate (R01818, EC 5.4.2.8). Catalysed by phosphomannomutase: FM037_26085.
3. D-Mannose 1-phosphate => GDP-mannose. GTP + D-Mannose 1-phosphate <=> Diphosphate + GDP-mannose (R00885, EC 2.7.7.13). Catalysed by mannose-1-phosphate guanylyltransferase: FM037_09945, FM037_26080.

Further reactions:
UDP-N-acetyl-alpha-D-glucosamine => UDP-2-acetamido-2,6-dideoxy-beta-L-arabino-hexos-4-ulose. UDP-N-acetyl-alpha-D-glucosamine <=> UDP-2-acetamido-2,6-dideoxy-beta-L-arabino-hexos-4-ulose + H2O (R09697, EC 4.2.1.115). Catalysed by UDP-N-acetylglucosamine 4,6-dehydratase: pseB (FM037_09475).
UDP-N-acetyl-alpha-D-glucosamine => UDP-N-acetyl-3-(1-carboxyvinyl)-D-glucosamine. Phosphoenolpyruvate + UDP-N-acetyl-alpha-D-glucosamine <=> UDP-N-acetyl-3-(1-carboxyvinyl)-D-glucosamine + Orthophosphate (R00660, EC 2.5.1.7). Catalysed by UDP-N-acetylglucosamine 1-carboxyvinyltransferase: murA (FM037_02790).
Pseudaminic acid => CMP-pseudaminic acid. Pseudaminic acid + CTP <=> CMP-pseudaminic acid + Diphosphate (R09843, EC 2.7.7.81). Catalysed by pseudaminic acid cytidylyltransferase: pseF (FM037_09485).
Sedoheptulose 7-phosphate <=> D-glycero-beta-D-manno-Heptose 7-phosphate (R05645, EC 5.3.1.28). Catalysed by D-sedoheptulose 7-phosphate isomerase: FM037_01640.
D-glycero-beta-D-manno-Heptose 1,7-bisphosphate => D-glycero-beta-D-manno-Heptose 1-phosphate. D-glycero-beta-D-manno-Heptose 1,7-bisphosphate + H2O <=> D-glycero-beta-D-manno-Heptose 1-phosphate + Orthophosphate (R05647, EC 3.1.3.82). Catalysed by D-glycero-D-manno-heptose 1,7-bisphosphate phosphatase: gmhB.
UDP-glucose => UDP-glucuronate. UDP-glucose + H2O + 2 NAD+ <=> UDP-glucuronate + 2 NADH + 2 H+ (R00286, EC 1.1.1.22). Catalysed by UDPglucose 6-dehydrogenase: FM037_10010.
UDP-glucose <=> UDP-alpha-D-galactose (R00291, EC 5.1.3.2). Catalysed by UDP-glucose 4-epimerase: galE (FM037_10195).
D-Glucose 1-phosphate => ADP-glucose. ATP + D-Glucose 1-phosphate <=> Diphosphate + ADP-glucose (R00948, EC 2.7.7.27). Catalysed by glucose-1-phosphate adenylyltransferase: glgC (FM037_21020).
alpha-D-Glucose 6-phosphate <=> D-Fructose 6-phosphate (R13199, EC 5.3.1.9). Catalysed by glucose-6-phosphate isomerase: FM037_21460.
D-Fructose => D-Fructose 6-phosphate. ATP + D-Fructose <=> ADP + D-Fructose 6-phosphate (R00760, EC 2.7.1.4). Catalysed by fructokinase: FM037_10170.

Modules complete in this genome:
CMP-KDO biosynthesis, ribulose-5P => CMP-KDO (M00063)
UDP-Gal biosynthesis, Gal => UDP-Gal (M00554)
UDP-GlcNAc biosynthesis, prokaryotes, Fru-6P => UDP-GlcNAc (M00909)
